One subsystem of EMBL GEMs Fusobacterium perfoetens ATCC 29250, a genome-scale metabolic model of Fusobacterium perfoetens ATCC 29250: 43 reactions and 23 genes.
The model file names no subsystems; reactions are grouped by the subsystem or pathway that their identifiers have in BiGG, VMH, KEGG or MetaCyc, so a group may be only a fragment of its pathway.

1. 3-deoxy -D-manno-octulosonic -acid 8-phosphate synthase, EC 2.5.1.55
   D-Arabinose 5-phosphate + H2O + Phosphoenolpyruvate -> 3-Deoxy-D-manno-octulosonate 8-phosphate + Phosphate  (cytosol)
   Genes: kdsA [WP_027128907_1]

2. 3-deoxy-manno-octulosonate-8-phosphatase, EC 3.1.3.45
   H2O + 3-Deoxy-D-manno-octulosonate 8-phosphate -> 3-Deoxy-D-manno-2-octulosonate + Phosphate  (cytosol)
   Genes: T364_RS0100445 [WP_027127798_1]

3. 3-deoxy-manno-octulosonate cytidylyltransferase, EC 2.7.7.38
   CTP + 3-Deoxy-D-manno-2-octulosonate -> CMP-3-deoxy-D-manno-octulosonate + Diphosphate  (cytosol)
   Genes: kdsB [WP_027129194_1]

4. 3-deoxy-D-manno-octulosonic acid transferase, EC 2.4.99.12
   CMP-3-deoxy-D-manno-octulosonate + 2,3,2'3'-Tetrakis(beta-hydroxymyristoyl)-D-glucosaminyl-1,6-beta-D-glucosamine 1,4'-bisphosphate -> CMP + H+ + KDO-lipid IV(A)  (cytosol)
   Genes: T364_RS0105250 [WP_027128640_1]

5. 3-deoxy-D-manno-octulosonic acid transferase, EC 2.4.99.13
   CMP-3-deoxy-D-manno-octulosonate + KDO-lipid IV(A) -> CMP + H+ + KDO(2)-lipid IV(A)  (cytosol)
   Genes: T364_RS0105250 [WP_027128640_1]

6. Endotoxin Synthesis (lauroyl transferase), EC 2.3.1.241
   Dodecanoyl-ACP (n-C12:0ACP) + KDO(2)-lipid IV(A) -> Acyl carrier protein + KDO(2)-lipid IV(A) with laurate  (cytosol)

7. UDP-N-acetylglucosamine acyltransferase, EC 2.3.1.129
   (R)-3-Hydroxytetradecanoyl-[acyl-carrier protein] + UDP-N-acetyl-D-glucosamine <-> Acyl carrier protein + UDP-3-O-(3-hydroxytetradecanoyl)-N-acetylglucosamine  (cytosol)
   Genes: lpxA [WP_027127852_1] or (lpxA [WP_027127852_1] and T364_RS0105990 [WP_027128773_1])

8. UDP-3-O-acetylglucosamine deacetylase, EC 3.5.1.108
   H2O + UDP-3-O-(3-hydroxytetradecanoyl)-N-acetylglucosamine -> Acetate + UDP-3-O-(3-hydroxytetradecanoyl)-D-glucosamine  (cytosol)
   Genes: lpxC [WP_027127850_1]

9. UDP-3-O-(3-hydroxymyristoyl)glucosamine acyltransferase, EC 2.3.1.191
   (R)-3-Hydroxytetradecanoyl-[acyl-carrier protein] + UDP-3-O-(3-hydroxytetradecanoyl)-D-glucosamine -> Acyl carrier protein + H+ + UDP-2,3-bis(3-hydroxytetradecanoyl)glucosamine  (cytosol)
   Genes: lpxD [WP_027127930_1]

10. Lipid A disaccaride synthase, EC 2.4.1.182
   2,3-Bis(3-hydroxytetradecanoyl)-beta-D-glucosaminyl 1-phosphate + UDP-2,3-bis(3-hydroxytetradecanoyl)glucosamine -> H+ + Lipid A Disaccharide + UDP  (cytosol)
   Genes: lpxB [WP_027127854_1]

11. Tetraacyldisaccharide 4'kinase, EC 2.7.1.130
   ATP + Lipid A Disaccharide -> ADP + H+ + 2,3,2'3'-Tetrakis(beta-hydroxymyristoyl)-D-glucosaminyl-1,6-beta-D-glucosamine 1,4'-bisphosphate  (cytosol)
   Genes: lpxK [WP_027127860_1]

12. UDP-sugar hydrolase, EC 3.6.1.54
   H2O + UDP-2,3-bis(3-hydroxytetradecanoyl)glucosamine -> 2 H+ + 2,3-Bis(3-hydroxytetradecanoyl)-beta-D-glucosaminyl 1-phosphate + UMP  (cytosol)

13. Endotoxin Synthesis (myristoyl transferase), EC 2.3.1.243
   KDO(2)-lipid IV(A) with laurate + Myristoyl-ACP (n-C14:0ACP) -> Acyl carrier protein + KDO(2)-lipid (A)  (cytosol)

14. Heptosyltransferase I (LPS core synthesis), EC 2.4
   ADP-L-glycero-D-manno-heptose + KDO(2)-lipid (A) -> ADP + H+ + Heptosyl-kdo2-lipidA  (cytosol)

15. Heptosyltransferase II (LPS core synthesis), EC 2
   ADP-L-glycero-D-manno-heptose + Heptosyl-kdo2-lipidA -> ADP + H+ + Heptosyl-heptosyl-kdo2-lipidA  (cytosol)
   Genes: T364_RS0104085 [WP_027128456_1]

16. Glucosyltransferase (LPS core synthesis) (glucosyl-(1->4Hep1)-heptosyl-(1->3)-heptosyl-(1->5)-kdo2-lipidA)
   Heptosyl-heptosyl-kdo2-lipidA + UDPglucose -> H+ + UDP + Glucosyl-heptosyl-heptosyl-kdo2-lipidA  (cytosol)
   Genes: T364_RS0104075 [WP_027128454_1]

17. Heptosyltransferase (LPS core synthesis) (heptosyl-(1->3Hep2)-glucosyl-(1->4Hep1)-heptosyl-(1->3)-heptosyl-(1->5)-kdo2-lipidA)
   ADP-L-glycero-D-manno-heptose + Glucosyl-heptosyl-heptosyl-kdo2-lipidA -> ADP + H+ + Heptosyl-glucosyl-heptosyl-heptosyl-kdo2-lipidA  (cytosol)

18. Geobacter metallireucens modelified lipid A transport via ABC system (periplasm)
   ATP [cytosol] + H2O [cytosol] + Heptosyl-glucosyl-heptosyl-heptosyl-kdo2-lipidA [cytosol] -> ADP [cytosol] + H+ [cytosol] + Phosphate [cytosol] + Heptosyl-glucosyl-heptosyl-heptosyl-kdo2-lipidA [periplasm]
   Genes: T364_RS0100755 [WP_027127855_1]

19. 4-amino-4-deoxy-L-arabinotransferase (LPS lipid A modification, periplasmic face of membrane))
   Undecaprenyl phosphate-4-amino-4-deoxy-L-arabinose + Heptosyl-glucosyl-heptosyl-heptosyl-kdo2-lipidA -> Undecaprenyl phosphate + 4-Amino-4-deoxy-L-arabinose modified core oligosaccharide lipid A (G. metallireducens, variant 1)  (periplasm)
   Genes: T364_RS10280 [WP_035945197_1]

20. G. metallireducens core lipid A transport via ABC system (periplasm to extracellular)
   ATP [cytosol] + H2O [cytosol] + 4-Amino-4-deoxy-L-arabinose modified core oligosaccharide lipid A (G. metallireducens, variant 1) [periplasm] -> ADP [cytosol] + H+ [cytosol] + Phosphate [cytosol] + 4-Amino-4-deoxy-L-arabinose modified core oligosaccharide lipid A (G. metallireducens, variant 1) [extracellular space]

21. Undecaprenyl phosphate transport (cytoplasm to periplasm)
   Undecaprenyl phosphate [periplasm] -> Undecaprenyl phosphate [cytosol]

22. LPS heptose kinase I (LPS core synthesis)
   ATP + Heptosyl-heptosyl-kdo2-lipidA -> ADP + H+ + Phospho-heptosyl-heptosyl-kdo2-lipidA  (cytosol)

23. Heptosyltransferase III (LPS core synthesis)
   ADP-L-glycero-D-manno-heptose + Phospho-heptosyl-heptosyl-kdo2-lipidA -> ADP + H+ + Heptosyl-phospho-heptosyl-heptosyl-kdo2-lipidA  (cytosol)
   Genes: T364_RS0102690 [WP_027128206_1] or T364_RS0102695 [WP_027128207_1]

24. LPS heptose kinase II (LPS core synthesis)
   ATP + Heptosyl-phospho-heptosyl-heptosyl-kdo2-lipidA -> ADP + H+ + Phospho-heptosyl-phospho-heptosyl-heptosyl-kdo2-lipidA  (cytosol)

25. 3-deoxy-D-manno-octulosonic acid transferase III (LPS core biosynthesis)
   CMP-3-deoxy-D-manno-octulosonate + Phospho-heptosyl-phospho-heptosyl-heptosyl-kdo2-lipidA -> CMP + H+ + Kdo-phospho-heptosyl-phospho-heptosyl-heptosyl-kdo2-lipidA  (cytosol)

26. Rhamnosyltransferase I (LPS core biosynthesis)
   DTDP-L-rhamnose + Kdo-phospho-heptosyl-phospho-heptosyl-heptosyl-kdo2-lipidA -> DTDP + H+ + Inner core oligosaccharide lipid A (E coli)  (cytosol)
   Genes: WP_027128197.1

27. Glucosyltransferase I (LPS core synthesis)
   Inner core oligosaccharide lipid A (E coli) + UDPglucose -> Glucosyl-inner core oligosaccharide lipid A + H+ + UDP  (cytosol)

28. Galactosyltransferase I (LPS core synthesis)
   Glucosyl-inner core oligosaccharide lipid A + UDPglucose -> Galactosyl-glucosyl-inner core oligosaccharide lipid A + H+ + UDP  (cytosol)

29. Glucosyltransferase II (LPS core synthesis)
   Galactosyl-glucosyl-inner core oligosaccharide lipid A + UDPglucose -> Glucosyl-galactosyl-glucosyl-inner core oligosaccharide lipid A + H+ + UDP  (cytosol)

30. Glucosyltransferase III (LPS core synthesis)
   Glucosyl-galactosyl-glucosyl-inner core oligosaccharide lipid A + UDPglucose -> Glucosyl-glucosyl-galactosyl-glucosyl-inner core oligosaccharide lipid A + H+ + UDP  (cytosol)

31. Heptosyltransferase IV (LPS core synthesis), EC 2.4.1.56
   ADP-L-glycero-D-manno-heptose + Glucosyl-glucosyl-galactosyl-glucosyl-inner core oligosaccharide lipid A -> ADP + Core oligosaccharide lipid A + H+  (cytosol)
   Genes: T364_RS0102665 [WP_027128201_1]

32. Core oligosaccharide lipid A transport via ABC system (periplasm)
   ATP [cytosol] + Core oligosaccharide lipid A [cytosol] + H2O [cytosol] -> ADP [cytosol] + H+ [cytosol] + Phosphate [cytosol] + Core oligosaccharide lipid A [periplasm]
   Genes: T364_RS0100755 [WP_027127855_1]

33. Core oligosaccharide lipid A transport via vector (periplasm to extracellular)
   Core oligosaccharide lipid A [periplasm] -> Core oligosaccharide lipid A [extracellular space]

34. Lipid A transport via ABC system (periplasm)
   ATP [cytosol] + H2O [cytosol] + KDO(2)-lipid (A) [cytosol] -> ADP [cytosol] + H+ [cytosol] + Phosphate [cytosol] + KDO(2)-lipid (A) [periplasm]
   Genes: T364_RS0100755 [WP_027127855_1]

35. Lipid A transport via vector (periplasm to extracellular)
   KDO(2)-lipid (A) [periplasm] -> KDO(2)-lipid (A) [extracellular space]

36. Sedoheptulose 7-phosphate isomerase, EC 5.3.1.28
   Sedoheptulose 7-phosphate -> D-Glycero-D-manno-heptose 7-phosphate  (cytosol)
   Genes: gmhA [WP_027127820_1]

37. D-glycero-D-manno-heptose 7-phosphate kinase
   ATP + D-Glycero-D-manno-heptose 7-phosphate -> ADP + D-Glycero-D-manno-heptose 1,7-bisphosphate + H+  (cytosol)
   Genes: rfaE1 [WP_027128714_1] or T364_RS0108620 [WP_027129231_1]

38. D-glycero-D-manno-heptose 1,7-bisphosphate phosphatase
   D-Glycero-D-manno-heptose 1,7-bisphosphate + H2O -> D-Glycero-D-manno-heptose 1-phosphate + Phosphate  (cytosol)
   Genes: gmhB [WP_027128441_1]

39. D-glycero-D-manno-hepose 1-phosphate adenyltransferase, EC 2.7.7.70
   ATP + D-Glycero-D-manno-heptose 1-phosphate + H+ -> ADP-D-glycero-D-manno-heptose + Diphosphate  (cytosol)
   Genes: rfaE1 [WP_027128714_1] or T364_RS0108620 [WP_027129231_1]

40. ADP-D-glycero-D-manno-heptose epimerase, EC 5.1.3.20
   ADP-D-glycero-D-manno-heptose -> ADP-L-glycero-D-manno-heptose  (cytosol)
   Genes: rfaD [WP_027129261_1]

41. UDP-glucuronate C-4'' decarboxylase, EC 1.1.1.305
   NAD+ + UDP-D-glucuronate -> CO2 + NADH + UDP-4-keto-pyranose  (cytosol)

42. UDP-4''-ketopentose:UDP-4-amino-4-deoxy-L-arabinose aminotransferase, EC 2.6.1.87
   L-Glutamate + UDP-4-keto-pyranose <-> 2-Oxoglutarate + Uridine 5''-diphospho-{beta}-4-deoxy-4-amino-L-arabinose  (cytosol)

43. Transport (cytoplasm to periplasm)
   Undecaprenyl phosphate-4-amino-4-deoxy-L-arabinose [cytosol] -> Undecaprenyl phosphate-4-amino-4-deoxy-L-arabinose [periplasm]

Subsystem: Lipopolysaccharide Biosynthesis / Recycling